One subsystem of ec042 (PaulineGHG/aucomana), a genome-scale metabolic model of an organism or community that the file does not name: 4 reactions and 5 genes.

- ATP + 4-amino-2-methyl-5-pyrimidinemethanol -> H+ + ADP + 4-amino-2-methyl-5-(phosphooxymethyl)pyrimidine in the cytosol. ATP:4-amino-5-hydroxymethyl-2-methylpyrimidine 5-phosphotransferase, encoded by (EC042_2627) or (EC042_2335).
- 4-amino-2-methyl-5-(phosphooxymethyl)pyrimidine + ATP -> 4-amino-2-methyl-5-(diphosphooxymethyl)pyrimidine + ADP in the cytosol. phosphomethylpyrimidine kinase, encoded by EC042_2335.
- 4-amino-2-methyl-5-(diphosphooxymethyl)pyrimidine + 4-methyl-5-(2-phosphooxyethyl)thiazole + H+ -> thiamine phosphate + diphosphate in the cytosol. thiamine-phosphate pyrophosphorylase, encoded by EC042_4360.
- ATP + 5-(2-hydroxyethyl)-4-methylthiazole -> H+ + ADP + 4-methyl-5-(2-phosphooxyethyl)thiazole in the cytosol. hydroxyethylthiazole kinase, encoded by (EC042_2336) or (EC042_0462).

Genes: EC042_2627, EC042_2335, EC042_4360, EC042_2336, EC042_0462

Subsystem: thiamine salvage IV (yeast)